Metabolic pathways - Lacticaseibacillus rhamnosus GG (part 3 of 5)
KEGG pathway lrh01100
Organism: Lacticaseibacillus rhamnosus GG (Prokaryotes > Bacteria > Bacilli > Lacticaseibacillus)
Genes are placed on KEGG's reference pathway by orthology. The organism may not use every step.

Further reactions:
* Pyruvate <=> Phosphoenolpyruvate. ATP + Pyruvate + Orthophosphate <=> AMP + Phosphoenolpyruvate + Diphosphate (R00206, EC 2.7.9.1). Catalysed by pyruvate, orthophosphate dikinase: ppdK (LGG_02351).
* Pyruvate <=> Oxaloacetate. ATP + Pyruvate + HCO3- <=> ADP + Orthophosphate + Oxaloacetate (R00344, EC 6.4.1.1). Catalysed by pyruvate carboxylase: pyc (LGG_01329).
* 2-Oxoglutarate <=> L-Glutamate. L-Glutamate + NADP+ + H2O <=> 2-Oxoglutarate + Ammonia + NADPH + H+ (R00248, EC 1.4.1.13, 1.4.1.4). Catalysed by glutamate dehydrogenase (NADP+): gdhA (LGG_00607); glutamate synthase (NADPH) large chain: gltB (LGG_02531); glutamate synthase (NADPH) small chain: gltD (LGG_02530).
* D-Erythrose 4-phosphate + Glycerone phosphate <=> Sedoheptulose 1,7-bisphosphate. Sedoheptulose 1,7-bisphosphate <=> Glycerone phosphate + D-Erythrose 4-phosphate (R01829, EC 4.1.2.13). Catalysed by fructose-bisphosphate aldolase, class II: fbaA, fba, gatY.
* Dihydropteroate <=> Dihydrofolate. ATP + Dihydropteroate + L-Glutamate <=> ADP + Orthophosphate + Dihydrofolate (R02237, EC 6.3.2.12, 6.3.2.17). Catalysed by dihydrofolate synthase / folylpolyglutamate synthase: folC (LGG_01262).
* Dihydrofolate <=> Tetrahydrofolate. Tetrahydrofolate + NAD+ <=> Dihydrofolate + NADH + H+ (R00936, EC 1.5.1.3). Catalysed by dihydrofolate reductase: folA (LGG_01398).
* Dihydrofolate <=> Tetrahydrofolate. Tetrahydrofolate + NADP+ <=> Dihydrofolate + NADPH + H+ (R00939, EC 1.5.1.3). Catalysed by dihydrofolate reductase: folA.
* 5'-Methylthioadenosine <=> 5-Methylthio-D-ribose. 5'-Methylthioadenosine + H2O <=> Adenine + 5-Methylthio-D-ribose (R01401, EC 3.2.2.9). Catalysed by adenosylhomocysteine nucleosidase: mtnN.
* Pyruvate <=> (S)-2-Acetolactate. (S)-2-Acetolactate + CO2 <=> 2 Pyruvate (R00226, EC 2.2.1.6). Catalysed by acetolactate synthase I/II/III large subunit: alsS (LGG_01899).
* 3-Methyl-2-oxobutanoic acid <=> L-Valine. L-Valine + 2-Oxoglutarate <=> 3-Methyl-2-oxobutanoic acid + L-Glutamate (R01214, EC 2.6.1.42). Catalysed by branched-chain amino acid aminotransferase: ilvE (LGG_02028).
* 2-Oxobutanoate <=> (S)-2-Aceto-2-hydroxybutanoate. Pyruvate + 2-Oxobutanoate <=> (S)-2-Aceto-2-hydroxybutanoate + CO2 (R08648, EC 2.2.1.6). Catalysed by acetolactate synthase I/II/III large subunit: alsS.
* (S)-3-Methyl-2-oxopentanoic acid <=> L-Isoleucine. L-Isoleucine + 2-Oxoglutarate <=> (S)-3-Methyl-2-oxopentanoic acid + L-Glutamate (R02199, EC 2.6.1.42). Catalysed by branched-chain amino acid aminotransferase: ilvE.
* 5-Oxopentanoate <=> Glutarate. 5-Oxopentanoate + NAD+ + H2O <=> Glutarate + NADH + H+ (R02401, EC 1.2.1.20). Catalysed by succinate-semialdehyde dehydrogenase / glutarate-semialdehyde dehydrogenase: gabD (LGG_02286).
* (1R,6R)-6-Hydroxy-2-succinylcyclohexa-2,4-diene-1-carboxylate <=> 2-Succinylbenzoate. 2-Succinylbenzoate + H2O <=> (1R,6R)-6-Hydroxy-2-succinylcyclohexa-2,4-diene-1-carboxylate (R04031, EC 4.2.1.113). Catalysed by o-succinylbenzoate synthase: menC (LGG_00433).
* L-2-Aminoadipate <=> 2-Oxoadipate. L-2-Aminoadipate + 2-Oxoglutarate <=> 2-Oxoadipate + L-Glutamate (R01939, EC 2.6.1.39). Catalysed by 2-aminoadipate transaminase: avtA (LGG_02639).
* L-Glutamate <=> L-Glutamyl-tRNA(Glu). tRNA(Glu) + L-Glutamate + ATP <=> L-Glutamyl-tRNA(Glu) + Diphosphate + AMP (R05578, EC 6.1.1.24). Catalysed by nondiscriminating glutamyl-tRNA synthetase: gltX (LGG_02332).
* Coproporphyrinogen III <=> Protoporphyrinogen IX. Coproporphyrinogen III + 2 S-Adenosyl-L-methionine <=> Protoporphyrinogen IX + 2 CO2 + 2 L-Methionine + 2 5'-Deoxyadenosine (R06895, EC 1.3.98.3). Catalysed by oxygen-independent coproporphyrinogen III oxidase: hemN (LGG_01607).
* Protoporphyrin <=> Heme. Protoporphyrin + Fe2+ <=> Heme + 2 H+ (R00310, EC 4.98.1.1). Catalysed by protoporphyrin/coproporphyrin ferrochelatase: hemH (LGG_01982).
* 2-Phosphoglycolate <=> Glycolate. 2-Phosphoglycolate + H2O <=> Glycolate + Orthophosphate (R01334, EC 3.1.3.18). Catalysed by phosphoglycolate phosphatase: gph (LGG_00740).
* Glycolate + Oxygen <=> Glyoxylate + Hydrogen peroxide (R00475, EC 1.1.3.15). Catalysed by glycolate dehydrogenase FAD-linked subunit: (EC, LGG_02329.
* Glyoxylate + L-Glutamate <=> 2-Oxoglutarate + Glycine. Glycine + 2-Oxoglutarate <=> Glyoxylate + L-Glutamate (R00372, EC 2.6.1.-). Catalysed by 2-aminoadipate transaminase: avtA.
* Glyoxylate <=> Glycine. L-Alanine + Glyoxylate <=> Pyruvate + Glycine (R00369, EC 2.6.1.-). Catalysed by 2-aminoadipate transaminase: avtA.
* Glycine <=> Ammonia. Glycine + Tetrahydrofolate + NAD+ <=> 5,10-Methylenetetrahydrofolate + Ammonia + CO2 + NADH + H+ (R01221, EC 1.4.1.27). Catalysed by dihydrolipoyl dehydrogenase: pdhD (LGG_01323).
* Uridine <=> alpha-D-Ribose 1-phosphate. Uridine + Orthophosphate <=> Uracil + alpha-D-Ribose 1-phosphate (R01876, EC 2.4.2.2). Catalysed by pyrimidine-nucleoside phosphorylase: deoA (LGG_02209).
* D-Ribulose 1-phosphate <=> Glycerone phosphate. D-Ribulose 1-phosphate <=> Glycerone phosphate + Glycolaldehyde (R12696, EC 4.1.2.17). Catalysed by L-fuculose-phosphate aldolase: LGG_02681.
* Riboflavin <=> FMN. ATP + Riboflavin <=> ADP + FMN (R00549, EC 2.7.1.26). Catalysed by riboflavin kinase / FMN adenylyltransferase: ribF (LGG_01608).
* FMN <=> FAD. ATP + FMN <=> Diphosphate + FAD (R00161, EC 2.7.7.2). Catalysed by riboflavin kinase / FMN adenylyltransferase: ribF.
* Adenylyl-[sulfur-carrier protein] <=> Thiocarboxy-[sulfur-carrier protein]. [Enzyme]-S-sulfanylcysteine + Adenylyl-[sulfur-carrier protein] + Reduced acceptor <=> AMP + Thiocarboxy-[sulfur-carrier protein] + [Enzyme]-cysteine + Acceptor (R07461, EC 2.8.1.4). Catalysed by tRNA uracil 4-sulfurtransferase: thiI (LGG_01259).
* 4-Amino-5-hydroxymethyl-2-methylpyrimidine diphosphate + 2-(2-Carboxy-4-methylthiazol-5-yl)ethyl phosphate <=> Thiamin monophosphate. 4-Amino-5-hydroxymethyl-2-methylpyrimidine diphosphate + 2-(2-Carboxy-4-methylthiazol-5-yl)ethyl phosphate <=> Thiamin monophosphate + Diphosphate + CO2 (R10712, EC 2.5.1.3). Catalysed by thiamine-phosphate pyrophosphorylase: thiE.
* 1,4-Dihydroxy-2-naphthoate + all-trans-Polyprenyl diphosphate <=> Demethylmenaquinol. all-trans-Polyprenyl diphosphate + 1,4-Dihydroxy-2-naphthoate <=> Demethylmenaquinol + Diphosphate + CO2 (R10757, EC 2.5.1.74). Catalysed by 1,4-dihydroxy-2-naphthoate polyprenyltransferase: menA (LGG_02181).
* beta-D-Glucuronoside <=> D-Glucuronate. H2O + beta-D-Glucuronoside <=> D-Glucuronate + Alcohol (R01478, EC 3.2.1.31). Catalysed by beta-glucuronidase: uidA (LGG_00050).
* D-Xylulose <=> D-Xylulose 5-phosphate. ATP + D-Xylulose <=> ADP + D-Xylulose 5-phosphate (R01639, EC 2.7.1.17). Catalysed by xylulokinase: LGG_00192, xylB (LGG_02743).
* N-Succinyl-LL-2,6-diaminoheptanedioate <=> LL-2,6-Diaminoheptanedioate. N-Succinyl-LL-2,6-diaminoheptanedioate + H2O <=> Succinate + LL-2,6-Diaminoheptanedioate (R02734, EC 3.5.1.18). Catalysed by succinyl-diaminopimelate desuccinylase: dapE (LGG_01194), dapE (LGG_01846).
* Cob(II)yrinate a,c diamide <=> Adenosyl cobyrinate a,c diamide. 2 ATP + 2 Cob(II)yrinate a,c diamide + [Reduced NADPH---hemoprotein reductase] <=> 2 Triphosphate + 2 Adenosyl cobyrinate a,c diamide + [Oxidized NADPH---hemoprotein reductase] (R12184, EC 2.5.1.17). Catalysed by cob(I)alamin adenosyltransferase: yvqK (LGG_02293).
* 2-Hydroxy-6-ketononatrienedioate <=> 2-Hydroxy-2,4-pentadienoate. 2-Hydroxy-6-ketononatrienedioate + H2O <=> 2-Hydroxy-2,4-pentadienoate + Fumarate (R06789, EC 3.7.1.14). Catalysed by 2-hydroxy-6-oxonona-2,4-dienedioate hydrolase: LGG_02123.
* 4-Methylbenzyl alcohol <=> p-Tolualdehyde. 4-Methylbenzyl alcohol + NAD+ <=> p-Tolualdehyde + NADH + H+ (R05282, EC 1.1.1.90). Catalysed by aryl-alcohol dehydrogenase: xylB (LGG_02693).
* 2-Methylbenzyl alcohol <=> 2-Methylbenzaldehyde. 2-Methylbenzyl alcohol + NAD+ <=> 2-Methylbenzaldehyde + NADH + H+ (R05348, EC 1.1.1.90). Catalysed by aryl-alcohol dehydrogenase: xylB.
* 3-Methylbenzyl alcohol <=> 3-Methylbenzaldehyde. 3-Methylbenzyl alcohol + NAD+ <=> 3-Methylbenzaldehyde + NADH + H+ (R05347, EC 1.1.1.90). Catalysed by aryl-alcohol dehydrogenase: xylB.
* (GlcA)2 (GlcNAc)1 (S)1 <=> (GlcA)1 (GlcNAc)1 (S)1. G13040 + H2O <=> G09660 + D-Glucuronate (R07818, EC 3.2.1.31). Catalysed by beta-glucuronidase: uidA.
* Coproporphyrin III <=> Fe-coproporphyrin III. Fe-coproporphyrin III + 2 H+ <=> Coproporphyrin III + Fe2+ (R11329, EC 4.99.1.9). Catalysed by protoporphyrin/coproporphyrin ferrochelatase: hemH.
* Nicotinate D-ribonucleotide <=> Deamino-NAD+. ATP + Nicotinate D-ribonucleotide <=> Diphosphate + Deamino-NAD+ (R03005, EC 2.7.7.18). Catalysed by nicotinate-nucleotide adenylyltransferase: nadD (LGG_01736).
* Deamino-NAD+ <=> NAD+. ATP + Deamino-NAD+ + Ammonia <=> AMP + Diphosphate + NAD+ (R00189, EC 6.3.1.5). Catalysed by NAD+ synthase: nadE (LGG_01858).
* L-Leucine <=> 4-Methyl-2-oxopentanoate. L-Leucine + 2-Oxoglutarate <=> 4-Methyl-2-oxopentanoate + L-Glutamate (R01090, EC 2.6.1.42). Catalysed by branched-chain amino acid aminotransferase: ilvE.
* Enzyme N6-(dihydrolipoyl)lysine <=> Enzyme N6-(lipoyl)lysine. Enzyme N6-(dihydrolipoyl)lysine + NAD+ <=> Enzyme N6-(lipoyl)lysine + NADH + H+ (R07618, EC 1.8.1.4). Catalysed by dihydrolipoyl dehydrogenase: pdhD.
* D-Fructose 6-phosphate <=> D-Mannose 6-phosphate. D-Mannose 6-phosphate <=> D-Fructose 6-phosphate (R00772, EC 5.3.1.8). Catalysed by mannose-6-phosphate isomerase: manA (LGG_00331).
* 4-(Cytidine 5'-diphospho)-2-C-methyl-D-erythritol <=> 2-Phospho-4-(cytidine 5'-diphospho)-2-C-methyl-D-erythritol. 4-(Cytidine 5'-diphospho)-2-C-methyl-D-erythritol + ATP <=> 2-Phospho-4-(cytidine 5'-diphospho)-2-C-methyl-D-erythritol + ADP (R05634, EC 2.7.1.148). Catalysed by 4-diphosphocytidyl-2-C-methyl-D-erythritol kinase: ispE (LGG_02568).
* Anthraniloyl-CoA <=> 2-Methylquinolin-4-ol. Anthraniloyl-CoA + 2 Malonyl-CoA <=> 2-Methylquinolin-4-ol + 3 CO2 + 3 CoA (R12049, EC 2.3.1.-). Catalysed by acyl carrier protein: acpP (LGG_01658), acpP (LGG_02119).
* Indoleglycerol phosphate <=> Indole. Indoleglycerol phosphate <=> Indole + D-Glyceraldehyde 3-phosphate (R02340, EC 4.2.1.20). Catalysed by tryptophan synthase alpha chain: trpA; tryptophan synthase beta chain: trpB.
* 5,10-Methylenetetrahydrofolate <=> 5-Methyltetrahydrofolate. 5-Methyltetrahydrofolate + NAD+ <=> 5,10-Methylenetetrahydrofolate + NADH + H+ (R07168, EC 1.5.1.54). Catalysed by methylenetetrahydrofolate reductase (NADH): metF (LGG_00596).
* D-Galactonate <=> 2-Dehydro-3-deoxy-D-galactonate. D-Galactonate <=> 2-Dehydro-3-deoxy-D-galactonate + H2O (R03033, EC 4.2.1.6). Catalysed by galactonate dehydratase: dgoD (LGG_02664).
* Adenosine <=> Inosine. Adenosine + H2O <=> Inosine + Ammonia (R01560, EC 3.5.4.4). Catalysed by adenosine deaminase: add (LGG_02210).
* Inosine <=> Hypoxanthine. Inosine + Orthophosphate <=> Hypoxanthine + alpha-D-Ribose 1-phosphate (R01863, EC 2.4.2.1). Catalysed by purine-nucleoside phosphorylase: deoD.
* Thiamin monophosphate <=> Thiamine. Thiamin monophosphate + H2O <=> Thiamine + Orthophosphate (R02135, EC 3.1.3.100). Catalysed by ribosome biogenesis GTPase / thiamine phosphate phosphatase: rsgA (LGG_01666).
* Thiamine <=> Thiamin diphosphate. ATP + Thiamine <=> AMP + Thiamin diphosphate (R00619, EC 2.7.6.2). Catalysed by thiamine pyrophosphokinase: thiN (LGG_01664).
* L-Tyrosine <=> 3-(4-Hydroxyphenyl)pyruvate. L-Tyrosine + 2-Oxoglutarate <=> 3-(4-Hydroxyphenyl)pyruvate + L-Glutamate (R00734, EC 2.6.1.9). Catalysed by histidinol-phosphate aminotransferase: hisC.
* 3-Oxopropanoate <=> Acetyl-CoA. 3-Oxopropanoate + CoA + NAD+ <=> Acetyl-CoA + CO2 + NADH + H+ (R00705, EC 1.2.1.18, 1.2.1.27). Catalysed by malonate-semialdehyde dehydrogenase (acetylating) / methylmalonate-semialdehyde dehydrogenase: iolA (LGG_00262).
* 3-Oxopropanoate <=> Acetyl-CoA. 3-Oxopropanoate + CoA + NADP+ <=> Acetyl-CoA + CO2 + NADPH + H+ (R00706, EC 1.2.1.18). Catalysed by malonate-semialdehyde dehydrogenase (acetylating) / methylmalonate-semialdehyde dehydrogenase: iolA.
* D-Galacturonate <=> D-Tagaturonate (R01983, EC 5.3.1.12). Catalysed by glucuronate isomerase: uxaC.
* L-Serine <=> Pyruvate. L-Serine <=> Pyruvate + Ammonia (R00220, EC 4.3.1.17). Catalysed by L-serine dehydratase: sdhB (LGG_01216), sdhA (LGG_01217).
* L-Glutamate + L-Cysteine <=> gamma-L-Glutamyl-L-cysteine. ATP + L-Glutamate + L-Cysteine <=> ADP + Orthophosphate + gamma-L-Glutamyl-L-cysteine (R00894, EC 6.3.2.2). Catalysed by glutamate---cysteine ligase / glutathione synthase: LGG_01213.
* 1D-myo-Inositol 3-phosphate <=> myo-Inositol. 1D-myo-Inositol 3-phosphate + H2O <=> myo-Inositol + Orthophosphate (R01187, EC 3.1.3.25). Catalysed by myo-inositol-1(or 4)-monophosphatase: suhB (LGG_01326).
* Dihydrolipoylprotein <=> Lipoylprotein. Dihydrolipoylprotein + NAD+ <=> Lipoylprotein + NADH + H+ (R03815, EC 1.8.1.4). Catalysed by dihydrolipoyl dehydrogenase: pdhD.
* 1-Acyl-sn-glycerol 3-phosphate <=> Phosphatidate. Phosphatidate + CoA <=> 1-Acyl-sn-glycerol 3-phosphate + Acyl-CoA (R02241, EC 2.3.1.51). Catalysed by 1-acyl-sn-glycerol-3-phosphate acyltransferase: plsC (LGG_01631).
* (S)-1-Pyrroline-5-carboxylate <=> L-Proline. L-Proline + NAD+ <=> (S)-1-Pyrroline-5-carboxylate + NADH + H+ (R01248, EC 1.5.1.2). Catalysed by pyrroline-5-carboxylate reductase: proC.
* Chorismate <=> Prephenate (R01715, EC 5.4.99.5). Catalysed by chorismate mutase: pheB (LGG_01007).
* Phenylpyruvate <=> L-Phenylalanine. L-Phenylalanine + 2-Oxoglutarate <=> Phenylpyruvate + L-Glutamate (R00694, EC 2.6.1.9). Catalysed by histidinol-phosphate aminotransferase: hisC.
* Succinate semialdehyde <=> Succinate. Succinate semialdehyde + NAD+ + H2O <=> Succinate + NADH + H+ (R00713, EC 1.2.1.16). Catalysed by succinate-semialdehyde dehydrogenase / glutarate-semialdehyde dehydrogenase: gabD.
* Succinate semialdehyde <=> Succinate. Succinate semialdehyde + NADP+ + H2O <=> Succinate + NADPH + H+ (R00714, EC 1.2.1.16, 1.2.1.79). Catalysed by succinate-semialdehyde dehydrogenase / glutarate-semialdehyde dehydrogenase: gabD.
* alpha-D-Glucose 6-phosphate <=> D-Glucose 1-phosphate. D-Glucose 1-phosphate <=> alpha-D-Glucose 6-phosphate (R00959, EC 5.4.2.2). Catalysed by phosphoglucomutase: pgm.
* Benzyl alcohol <=> Benzaldehyde. Benzyl alcohol + NAD+ <=> Benzaldehyde + NADH + H+ (R01763, EC 1.1.1.90). Catalysed by aryl-alcohol dehydrogenase: xylB.
* Phosphatidate <=> CDP-diacylglycerol. CTP + Phosphatidate <=> Diphosphate + CDP-diacylglycerol (R01799, EC 2.7.7.41). Catalysed by phosphatidate cytidylyltransferase: cdsA (LGG_01620).
* L-Ornithine <=> Putrescine. L-Ornithine <=> Putrescine + CO2 (R00670, EC 4.1.1.17). Catalysed by ornithine decarboxylase: speF (LGG_01698).
* gamma-L-Glutamyl-L-cysteine <=> Glutathione. ATP + gamma-L-Glutamyl-L-cysteine + Glycine <=> ADP + Orthophosphate + Glutathione (R00497, EC 6.3.2.3). Catalysed by glutamate---cysteine ligase / glutathione synthase: LGG_01213.
* UDP-N-acetyl-alpha-D-glucosamine <=> UDP-N-acetyl-D-mannosamine (R00420, EC 5.1.3.14). Catalysed by UDP-N-acetylglucosamine 2-epimerase (non-hydrolysing): LGG_01992.
* UDP-alpha-D-galactose <=> UDP-alpha-D-galactofuranose (R00505, EC 5.4.99.9). Catalysed by UDP-galactopyranose mutase: glf (LGG_02050).
* D-Ribose 5-phosphate <=> 5-Phospho-alpha-D-ribose 1-diphosphate. ATP + D-Ribose 5-phosphate <=> AMP + 5-Phospho-alpha-D-ribose 1-diphosphate (R01049, EC 2.7.6.1). Catalysed by ribose-phosphate pyrophosphokinase: prsA (LGG_02561), prs (LGG_02906).
* 2-Oxoadipate <=> Glutaryl-CoA. 2-Oxoadipate + CoA + NAD+ <=> Glutaryl-CoA + CO2 + NADH + H+ (R01933, EC 1.2.1.-). Catalysed by dihydrolipoyl dehydrogenase: pdhD.
* Malonyl-[acyl-carrier protein] + Hexadecanoyl-[acp] <=> 3-Oxostearoyl-[acp]. Hexadecanoyl-[acp] + Malonyl-[acyl-carrier protein] <=> 3-Oxostearoyl-[acp] + Acyl-carrier protein + CO2 (R07762, EC 2.3.1.179). Catalysed by 3-oxoacyl-[acyl-carrier-protein] synthase II: fabF.
* 3-Oxostearoyl-[acp] <=> (3R)-3-Hydroxyoctadecanoyl-[acyl-carrier protein]. 3-Oxostearoyl-[acp] + NADPH + H+ <=> (3R)-3-Hydroxyoctadecanoyl-[acyl-carrier protein] + NADP+ (R07763, EC 1.1.1.100). Catalysed by 3-oxoacyl-[acyl-carrier protein] reductase: fabG.
* (3R)-3-Hydroxyoctadecanoyl-[acyl-carrier protein] <=> (2E)-Octadecenoyl-[acp]. (3R)-3-Hydroxyoctadecanoyl-[acyl-carrier protein] <=> (2E)-Octadecenoyl-[acp] + H2O (R07764, EC 2.3.1.-, 4.2.1.-). Catalysed by 3-hydroxyacyl-[acyl-carrier-protein] dehydratase: fabZ.
* (2E)-Octadecenoyl-[acp] <=> Octadecanoyl-[acyl-carrier protein]. (2E)-Octadecenoyl-[acp] + NADH + H+ <=> Octadecanoyl-[acyl-carrier protein] + NAD+ (R07765, EC 1.3.1.9). Catalysed by enoyl-[acyl-carrier protein] reductase II: fabK.
* Octanoic acid <=> [Lipoyl-carrier protein E2]-N6-octanoyl-L-lysine. ATP + Octanoic acid + Lipoyl-carrier protein E2 <=> [Lipoyl-carrier protein E2]-N6-octanoyl-L-lysine + AMP + Diphosphate (R12429, EC 6.3.1.20). Catalysed by lipoate---protein ligase: lplA (LGG_01479).
* CoA <=> Acyl-carrier protein. CoA + Apo-[acyl-carrier protein] <=> Adenosine 3',5'-bisphosphate + Acyl-carrier protein (R01625, EC 2.7.8.7). Catalysed by holo-[acyl-carrier protein] synthase: acpS (LGG_02537).
* Propanoyl-CoA <=> Propanoyl phosphate. Propanoyl-CoA + Orthophosphate <=> Propanoyl phosphate + CoA (R00921, EC 2.3.1.8). Catalysed by phosphate acetyltransferase: pta.
* Fumarate <=> L-Aspartate. L-Aspartate <=> Fumarate + Ammonia (R00490, EC 4.3.1.1). Catalysed by aspartate ammonia-lyase: aspA (LGG_02872).
* L-Glutamate <=> L-Glutamine. L-Glutamine + H2O <=> L-Glutamate + Ammonia (R00256, EC 3.5.1.2, 6.3.5.5). Catalysed by carbamoyl-phosphate synthase large subunit: carB; carbamoyl-phosphate synthase small subunit: carA; phosphoribosylformylglycinamidine synthase subunit PurQ / glutaminase: purQ.
* 2-Oxoglutaramate <=> 2-Oxoglutarate. 2-Oxoglutaramate + H2O <=> 2-Oxoglutarate + Ammonia (R00269, EC 3.5.1.3). Catalysed by omega-amidase: yafV (LGG_02925).
* 2-Oxoglutarate <=> L-Glutamate. 2 L-Glutamate + NADP+ <=> L-Glutamine + 2-Oxoglutarate + NADPH + H+ (R00114, EC 1.4.1.13). Catalysed by glutamate synthase (NADPH) large chain: gltB; glutamate synthase (NADPH) small chain: gltD.
* Glyoxylate <=> Glycolate. Glycolate + Acceptor <=> Glyoxylate + Reduced acceptor (R00476, EC 1.1.99.14). Catalysed by glycolate dehydrogenase FAD-linked subunit: (EC, LGG_02329.
* Pyridoxine <=> Pyridoxine phosphate. ATP + Pyridoxine <=> ADP + Pyridoxine phosphate (R01909, EC 2.7.1.35). Catalysed by pyridoxine kinase: pdxK (LGG_00595).
* L-Aspartate <=> D-Aspartate (R00491, EC 5.1.1.13). Catalysed by aspartate racemase: racD (LGG_00258).
* Pyruvate <=> Acetyl phosphate. Pyruvate + Orthophosphate + Oxygen <=> Acetyl phosphate + Hydrogen peroxide + CO2 (R00207, EC 1.2.3.3). Catalysed by pyruvate oxidase: cidC (LGG_00525), spxB (LGG_01836), spxB (LGG_02145).
* Acetyl phosphate <=> Acetate. Acetyl phosphate + H2O <=> Acetate + Orthophosphate (R00317, EC 3.6.1.7). Catalysed by acylphosphatase: acyP (LGG_01723).
* Pyruvate <=> Acetyl-CoA. Pyruvate + CoA + NAD+ <=> Acetyl-CoA + CO2 + NADH + H+ (R00209, EC 1.2.1.104). Catalysed by pyruvate dehydrogenase E1 component subunit alpha: pdhA (LGG_01320); pyruvate dehydrogenase E1 component subunit beta: pdhB (LGG_01321); dihydrolipoyl dehydrogenase: pdhD; pyruvate dehydrogenase E2 component (dihydrolipoyllysine-residue acetyltransferase): pdhC (LGG_01322).
* Pyruvate <=> Acetyl-CoA. Acetyl-CoA + Formate <=> CoA + Pyruvate (R00212, EC 2.3.1.54). Catalysed by formate C-acetyltransferase: pflB (LGG_01421).
* Pyruvate <=> (S)-Lactate. (S)-Lactate + NAD+ <=> Pyruvate + NADH + H+ (R00703, EC 1.1.1.27). Catalysed by L-lactate dehydrogenase: ldh (LGG_00606), LGG_01324, ldh (LGG_02523), hicD (LGG_02591).
* Pyruvate <=> (R)-Lactate. (R)-Lactate + NAD+ <=> Pyruvate + NADH + H+ (R00704, EC 1.1.1.28). Catalysed by D-lactate dehydrogenase: ldhD (LGG_00158), ldhA (LGG_02163).
* Pyruvate <=> L-Cysteine. L-Cysteine + H2O <=> Hydrogen sulfide + Pyruvate + Ammonia (R00782, EC 4.4.1.13). Catalysed by cysteine-S-conjugate beta-lyase: metC; cysteine-S-conjugate beta-lyase: patB, malY.
* L-Cystine <=> Thiocysteine. L-Cystine + H2O <=> Pyruvate + Ammonia + Thiocysteine (R02408, EC 4.4.1.13). Catalysed by cysteine-S-conjugate beta-lyase: metC; cysteine-S-conjugate beta-lyase: patB, malY.
* D-Alanine <=> D-Alanyl-D-alanine. ATP + 2 D-Alanine <=> ADP + Orthophosphate + D-Alanyl-D-alanine (R01150, EC 6.3.2.4). Catalysed by D-alanine-D-alanine ligase: ddlA (LGG_00148).
* D-Alanine <=> O-D-Alanyl-poly(ribitol phosphate). ATP + D-Alanine + Poly(ribitol phosphate) <=> AMP + Diphosphate + O-D-Alanyl-poly(ribitol phosphate) (R02718, EC 6.1.1.13). Catalysed by D-alanine--poly(phosphoribitol) ligase subunit 1: dltA (LGG_00777); D-alanine--poly(phosphoribitol) ligase subunit 2: dltC (LGG_00779).
* L-Cysteine + [Enzyme]-cysteine <=> [Enzyme]-S-sulfanylcysteine. [Enzyme]-cysteine + L-Cysteine <=> [Enzyme]-S-sulfanylcysteine + L-Alanine (R07460, EC 2.8.1.7). Catalysed by cysteine desulfurase: nifS (LGG_01258), iscS (LGG_01300).
* Phosphoenolpyruvate <=> Pyruvate. Nucleoside triphosphate + Pyruvate <=> NDP + Phosphoenolpyruvate (R02320, EC 2.7.1.40). Catalysed by pyruvate kinase: pyk.
* Oxaloacetate <=> Pyruvate. Oxaloacetate + 2 Sodium cation <=> Pyruvate + CO2 + 2 Sodium cation (R12212, EC 7.2.4.2). Catalysed by oxaloacetate decarboxylase (Na+ extruding) subunit alpha: oadA (LGG_01912); carboxybiotin decarboxylase: oadB (LGG_01918).
* 2-Oxoglutarate <=> Succinyl-CoA. 2-Oxoglutarate + CoA + NAD+ <=> Succinyl-CoA + CO2 + NADH + H+ (R08549, EC 1.2.1.105). Catalysed by dihydrolipoyl dehydrogenase: pdhD.
* D-Glutamate <=> D-Glutamine. D-Glutamine + H2O <=> D-Glutamate + Ammonia (R01579, EC 3.5.1.2). Catalysed by phosphoribosylformylglycinamidine synthase subunit PurQ / glutaminase: purQ.
* (S)-Malate <=> (S)-Lactate. (S)-Malate <=> (S)-Lactate + CO2 (R11074, EC 4.1.1.101). Catalysed by malolactic enzyme: sfcA (LGG_00726).
* 2-Hydroxy-2,4-pentadienoate <=> 2-Hydroxy-6-oxonona-2,4-diene-1,9-dioate. 2-Hydroxy-2,4-pentadienoate + Succinate <=> 2-Hydroxy-6-oxonona-2,4-diene-1,9-dioate + H2O (R02603, EC 3.7.1.14). Catalysed by 2-hydroxy-6-oxonona-2,4-dienedioate hydrolase: LGG_02123.
* 2-Hydroxy-6-oxoocta-2,4,7-trienoate <=> 3-Vinylcatechol. 3-Vinylcatechol + Oxygen <=> 2-Hydroxy-6-oxoocta-2,4,7-trienoate (R05404, EC 1.13.11.2). Catalysed by catechol 2,3-dioxygenase: LGG_01166.
* (S)-Methylmalonate semialdehyde <=> Propanoyl-CoA. (S)-Methylmalonate semialdehyde + CoA + NAD+ <=> Propanoyl-CoA + CO2 + NADH + H+ (R00935, EC 1.2.1.27). Catalysed by malonate-semialdehyde dehydrogenase (acetylating) / methylmalonate-semialdehyde dehydrogenase: iolA.
* 2-Phenylacetamide <=> Phenylacetic acid. 2-Phenylacetamide + H2O <=> Phenylacetic acid + Ammonia (R02540, EC 3.5.1.4). Catalysed by amidase: amiC (LGG_02292).
* Mandelonitrile <=> Prunasin. Prunasin + H2O <=> Mandelonitrile + D-Glucose (R02558, EC 3.2.1.21). Catalysed by beta-glucosidase: bglX (LGG_00685); beta-glucosidase: lacG1 (LGG_00650).
* Prunasin <=> Amygdalin. Prunasin + D-Glucose <=> Amygdalin + H2O (R02985, EC 3.2.1.21). Catalysed by beta-glucosidase: bglX; beta-glucosidase: lacG1.
* Isoquercitrin <=> Rutin. Rutin + H2O <=> Isoquercitrin + beta-L-Rhamnose (R13063, EC 3.2.1.40). Catalysed by alpha-L-rhamnosidase: LGG_02433.
* Quercetin <=> Isoquercitrin. Isoquercitrin + H2O <=> Quercetin + beta-D-Glucose (R13065, EC 3.2.1.21). Catalysed by beta-glucosidase: bglX; beta-glucosidase: lacG1.
* Glycerone phosphate <=> 2-Deoxy-5-keto-D-gluconic acid 6-phosphate. 2-Deoxy-5-keto-D-gluconic acid 6-phosphate <=> 3-Oxopropanoate + Glycerone phosphate (R05378, EC 4.1.2.29). Catalysed by 6-phospho-5-dehydro-2-deoxy-D-gluconate aldolase: iolJ (LGG_00269).
* 2-Deoxy-5-keto-D-gluconic acid 6-phosphate <=> 2-Deoxy-5-keto-D-gluconic acid. 2-Deoxy-5-keto-D-gluconic acid + ATP <=> 2-Deoxy-5-keto-D-gluconic acid 6-phosphate + ADP (R05661, EC 2.7.1.92). Catalysed by 5-dehydro-2-deoxygluconokinase: iolC (LGG_00264).
* GTP <=> Guanosine 3'-diphosphate 5'-triphosphate. ATP + GTP <=> AMP + Guanosine 3'-diphosphate 5'-triphosphate (R00429, EC 2.7.6.5). Catalysed by GTP diphosphokinase / guanosine-3',5'-bis(diphosphate) 3'-diphosphatase: relA (LGG_01569); GTP pyrophosphokinase: relA (LGG_00865).
* Guanosine 3'-diphosphate 5'-triphosphate <=> Guanosine 3',5'-bis(diphosphate). Guanosine 3'-diphosphate 5'-triphosphate + H2O <=> Guanosine 3',5'-bis(diphosphate) + Orthophosphate (R03409, EC 3.6.1.11, 3.6.1.40). Catalysed by exopolyphosphatase / guanosine-5'-triphosphate,3'-diphosphate pyrophosphatase: ppx (LGG_02599), ppx (LGG_02601).
* Guanosine 3',5'-bis(diphosphate) <=> GDP. Guanosine 3',5'-bis(diphosphate) + H2O <=> GDP + Diphosphate (R00336, EC 3.1.7.2). Catalysed by GTP diphosphokinase / guanosine-3',5'-bis(diphosphate) 3'-diphosphatase: relA.
* GDP <=> GTP. GTP + Pyruvate <=> GDP + Phosphoenolpyruvate (R00430, EC 2.7.1.40). Catalysed by pyruvate kinase: pyk.
* Guanine <=> GMP. GMP + Diphosphate <=> Guanine + 5-Phospho-alpha-D-ribose 1-diphosphate (R01229, EC 2.4.2.22, 2.4.2.8). Catalysed by hypoxanthine phosphoribosyltransferase: hpt (LGG_02515); xanthine phosphoribosyltransferase: xpt (LGG_01076).
* Xanthine <=> Xanthosine 5'-phosphate. Xanthosine 5'-phosphate + Diphosphate <=> Xanthine + 5-Phospho-alpha-D-ribose 1-diphosphate (R02142, EC 2.4.2.22, 2.4.2.8). Catalysed by hypoxanthine phosphoribosyltransferase: hpt; xanthine phosphoribosyltransferase: xpt.
* Xanthosine <=> Xanthine. Xanthosine + Orthophosphate <=> Xanthine + alpha-D-Ribose 1-phosphate (R02297, EC 2.4.2.1). Catalysed by purine-nucleoside phosphorylase: deoD.
* GTP <=> dGTP. dGTP + Thioredoxin disulfide + H2O <=> GTP + Thioredoxin (R02020, EC 1.17.4.2). Catalysed by ribonucleoside-triphosphate reductase (thioredoxin): rtpR (LGG_02296).
* Deoxyguanosine <=> Guanine. Deoxyguanosine + Orthophosphate <=> Guanine + 2-Deoxy-D-ribose 1-phosphate (R01969, EC 2.4.2.1). Catalysed by purine-nucleoside phosphorylase: deoD.
* GTP <=> dGTP. GTP + Formate <=> dGTP + CO2 + H2O (R11633, EC 1.1.98.6). Catalysed by ribonucleoside-triphosphate reductase (formate): nrdD (LGG_00138).
* Dihydrofolate <=> Folate. Dihydrofolate + NAD+ <=> Folate + NADH + H+ (R02235, EC 1.5.1.3). Catalysed by dihydrofolate reductase: folA.
